iY75_1357 (pascalaldo/bigg_models_data): Alternate Carbon Metabolism
Organism: an organism or community that the file does not name
199 reactions and 179 genes.

reaction | equation | compartment | EC | gene rule | PMID
3-hydroxycinnamate hydroxylase | 3-hydroxycinnamic acid + NADH + O2 + H+ → 2,3-dihydroxicinnamic acid + NAD+ + H2O | cytosol | 1.14.13.127 | Y75_p0336 | -
2,3-dihydroxycinnamate 1,2-dioxygenase | 2,3-dihydroxicinnamic acid + O2 → 2-hydroxy-6-ketononatrienedioate + H+ | cytosol | 1.13.11.16 | Y75_p0337 | -
2-hydroxy-6-ketononotrienedioate hydrolase | 2-hydroxy-6-ketononatrienedioate + H2O → 2-Oxopent-4-enoate + Fumarate + H+ | cytosol | 3.7.1.14 | Y75_p0338 | -
2-oxopent-4-enoate hydratase | 2-Oxopent-4-enoate + H2O → 4-Hydroxy-2-oxopentanoate | cytosol | 4.2.1.80 | Y75_p0339 | -
4-hydroxy-2-oxopentanoate aldolase | 4-Hydroxy-2-oxopentanoate → Pyruvate + Acetaldehyde | cytosol | 4.1.2, 4.1.2.n4, 4.1.3.39 | Y75_p0341 | -
aldehyde dehydrogenase (acetaldehyde, NAD) | Acetaldehyde + NAD+ + H2O → Acetate + 2 H+ + NADH | cytosol | 1.2.1.3, 1.2.1.5 | Y75_p1275 | -
aldehyde dehydrogenase (acetaldehyde, NADP) | NADP+ + Acetaldehyde + H2O → Acetate + NADPH + 2 H+ | cytosol | 1.2.1.-, 1.2.1.4, 1.2.1.5 | Y75_p3587 | -
2-dehydro-3-deoxy-6-phosphogalactonate aldolase | 2-Dehydro-3-deoxy-D-galactonate 6-phosphate ⇌ Glyceraldehyde 3-phosphate + Pyruvate | cytosol | 4.1.2.21, 4.1.2.55 | Y75_p3480 | -
Tagatose-bisphosphate aldolase | D-Tagatose 1,6-biphosphate ⇌ Dihydroxyacetone phosphate + Glyceraldehyde 3-phosphate | cytosol | 4.1.2.40 | (Y75_p3054 and Y75_p3059) or (Y75_p2057 and Y75_p2058) | -
L-fuculose 1-phosphate aldolase | L-Fuculose 1-phosphate ⇌ Dihydroxyacetone phosphate + L-Lactaldehyde | cytosol | 4.1.2.17 | Y75_p2676 or Y75_p2737 | -
glycerol-3-phosphate dehydrogenase (NADP) | NADP+ + Glycerol 3-phosphate ⇌ Dihydroxyacetone phosphate + NADPH + H+ | cytosol | 1.1.1.94 | Y75_p3566 | -
Rhamnulose-1-phosphate aldolase | L-Rhamnulose 1-phosphate ⇌ Dihydroxyacetone phosphate + L-Lactaldehyde | cytosol | 4.1.2.19 | Y75_p3284 | -
lactaldehyde dehydrogenase | NAD+ + L-Lactaldehyde + H2O → L-Lactate + 2 H+ + NADH | cytosol | 1.2.1.22 | Y75_p1391 | -
lacaldehyde reductase (S-propane-1,2-diol forming) | L-Lactaldehyde + H+ + NADH ⇌ (S)-Propane-1,2-diol + NAD+ | cytosol | 1.1.1.77 | Y75_p2736 | -
methylisocitrate lyase | methylisocitrate ⇌ Pyruvate + Succinate | cytosol | 4.1.3.30 | Y75_p0321 | -
Propanoyl-CoA: succinate CoA-transferase | Succinate + Propanoyl-CoA → Propionate (n-C3:0) + Succinyl-CoA | cytosol | 2.8.3.1 | Y75_p2851 | -
acetate-CoA ligase (ADP-forming) | Propionate (n-C3:0) + ATP + CoA → Propanoyl-CoA + Phosphate + ADP | cytosol | 6.2.1.13 | Y75_p3956 | -
2-methylcitrate synthase | Oxaloacetate + Propanoyl-CoA + H2O → 2-Methylcitrate + CoA + H+ | cytosol | 2.3.3.5 | Y75_p0322 | -
2-methylcitrate dehydratase | 2-Methylcitrate → H2O + cis-2-Methylaconitate | cytosol | 4.2.1.79 | Y75_p0323 | -
2-methylisocitrate dehydratase | cis-2-Methylaconitate + H2O ⇌ methylisocitrate | cytosol | 4.2.1.99 | Y75_p0115 | -
Phosphate acetyltransferase | Propanoyl-CoA + Phosphate → Propanoyl phosphate + CoA | cytosol | 2.3.1.222, 2.3.1.8 | Y75_p2263 | -
Propionate kinase | Propanoyl phosphate + ADP ⇌ Propionate (n-C3:0) + ATP | cytosol | 2.7.2.15 | Y75_p3039 | -
Methylmalonyl-CoA mutase | Succinyl-CoA → (S)-Methylmalonyl-CoA | cytosol | - | Y75_p2848 | -
Methylmalonyl-CoA decarboxylase | H+ + (S)-Methylmalonyl-CoA → Propanoyl-CoA + CO2 | cytosol | 4.1.1.41, 4.1.1.9 | Y75_p2850 | -
Methylmalonyl CoA mutase | Succinyl-CoA → R Methylmalonyl CoA | cytosol | 5.4.99.2 | Y75_p2848 | -
3-(3-hydroxy-phenyl)propionate hydroxylase | 3-(3-hydroxy-phenyl)propionate + NADH + O2 + H+ → NAD+ + H2O + 3-(2,3-Dihydroxyphenyl)propanoate | cytosol | 1.14.13.127 | Y75_p0336 | -
2,3-dihydroxypheylpropionate 1,2-dioxygenase | 3-(2,3-Dihydroxyphenyl)propanoate + O2 → 2-Hydroxy-6-oxonona-2,4-diene-1,9-dioate + H+ | cytosol | 1.13.11.16 | Y75_p0337 | -
2-hydroxy-6-ketonona-2,4-dienedioic acid hydrolase | 2-Hydroxy-6-oxonona-2,4-diene-1,9-dioate + H2O → 2-Oxopent-4-enoate + Succinate + H+ | cytosol | 3.7.1.14 | Y75_p0338 | -
arabinose-5-phosphate isomerase | D-Ribulose 5-phosphate ⇌ D-Arabinose 5-phosphate | cytosol | 5.3.1.13 | Y75_p3117 or Y75_p2646 | -
alpha-amylase | 1,4-alpha-D-glucan → Maltohexaose | cytosol | - | Y75_p1898 | -
Amylomaltase (maltohexaose) | Maltose + Maltohexaose → D-Glucose + Maltoheptaose | cytosol | 2.4.1.25 | Y75_p3760 | -
D-glucose O-acetyltransferase | D-Glucose + Acetyl-CoA ⇌ CoA + 6-Acetyl-D-glucose | cytosol | 2.3.1.79 | Y75_p0446 | -
xylose isomerase | D-Glucose ⇌ D-Fructose | cytosol | 5.3.1.5 | Y75_p3610 | -
hexokinase (D-fructose:ATP) | D-Fructose + ATP → D-Fructose 6-phosphate + ADP + H+ | cytosol | 2.7.1.1, 2.7.1.4 | Y75_p0383 | -
Allulose 6-phosphate epimerase | Allulose 6-phosphate ⇌ D-Fructose 6-phosphate | cytosol | 5.1.3, 5.1.3.- | Y75_p3973 | -
D-fructose 6-phosphate phosphatase | H2O + D-Fructose 6-phosphate → D-Fructose + Phosphate | cytosol | - | Y75_p0795 | -
mannitol-1-phosphate 5-dehydrogenase | NAD+ + D-Mannitol 1-phosphate ⇌ NADH + D-Fructose 6-phosphate + H+ | cytosol | 1.1.1.17 | Y75_p3575 | -
mannose-6-phosphate isomerase | D-Mannose 6-phosphate ⇌ D-Fructose 6-phosphate | cytosol | 5.3.1.8 | Y75_p1589 | -
sorbitol-6-phosphate dehydrogenase | NAD+ + D-Sorbitol 6-phosphate ⇌ NADH + D-Fructose 6-phosphate + H+ | cytosol | 1.1.1.140 | Y75_p2643 | -
Maltodextrin glucosidase (maltoheptaose) | Maltoheptaose + H2O → D-Glucose + Maltohexaose | cytosol | 3.2.1.20 | Y75_p0391 | -
Maltodextrin glucosidase (maltohexaose) | H2O + Maltohexaose → D-Glucose + Maltopentaose | cytosol | 3.2.1.20 | Y75_p0391 | -
Amylomaltase (maltopentaose) | Maltopentaose + Maltose → D-Glucose + Maltohexaose | cytosol | 2.4.1.25 | Y75_p3760 | -
Maltodextrin phosphorylase (maltohexaose) | Phosphate + Maltohexaose ⇌ D-Glucose 1-phosphate + Maltopentaose | cytosol | 2.4.1.1 | Y75_p3759 | -
Maltodextrin phosphorylase (maltopentaose) | Phosphate + Maltopentaose ⇌ D-Glucose 1-phosphate + Maltotetraose | cytosol | 2.4.1.1 | Y75_p3759 | -
Maltodextrin phosphorylase (maltoheptaose) | Phosphate + Maltoheptaose ⇌ D-Glucose 1-phosphate + Maltohexaose | cytosol | 2.4.1.1 | Y75_p3759 | -
phosphoglucomutase | D-Glucose 1-phosphate ⇌ D-Glucose 6-phosphate | cytosol | 5.4.2.2, 5.4.2.5, 5.4.2.8 | Y75_p2633 or Y75_p0667 | -
Fructoselysine phosphate deglycase | fructoselysine Phosphate + H2O ⇌ D-Glucose 6-phosphate + L-Lysine | cytosol | - | Y75_p3804 | -
alpha,alpha-trehalose-phosphate synthase (UDP-forming) | D-Glucose 6-phosphate + UDPglucose → alpha,alpha'-Trehalose 6-phosphate + UDP + H+ | cytosol | 2.4.1.15 | Y75_p1871 | -
trehalose-6-phosphate hydrolase | alpha,alpha'-Trehalose 6-phosphate + H2O → D-Glucose 6-phosphate + D-Glucose | cytosol | 3.2.1.122, 3.2.1.93 | Y75_p4124 | -
trehalose-phosphatase | alpha,alpha'-Trehalose 6-phosphate + H2O → Trehalose + Phosphate | cytosol | 3.1.3.12 | Y75_p1872 | -
alpha,alpha-trehalase | H2O + Trehalose → 2 D-Glucose | cytosol | 3.2.1.28 | Y75_p3658 | -
UDPglucose--hexose-1-phosphate uridylyltransferase | alpha-D-Galactose 1-phosphate + UDPglucose ⇌ D-Glucose 1-phosphate + UDPgalactose | cytosol | 2.7.7.12 | Y75_p0731 | -
UDPglucose 4-epimerase | UDPglucose ⇌ UDPgalactose | cytosol | 5.1.3.2 | Y75_p0732 | -
Amylomaltase (maltotetraose) | Maltotetraose + Maltose → D-Glucose + Maltopentaose | cytosol | 2.4.1.25 | Y75_p3760 | -
Maltodextrin glucosidase (maltopentaose) | Maltopentaose + H2O → D-Glucose + Maltotetraose | cytosol | 3.2.1.20, 3.2.1.74 | Y75_p0391 | -
Maltodextrin glucosidase (maltotetraose) | Maltotetraose + H2O → D-Glucose + Maltotriose | cytosol | - | Y75_p0391 | -
Amylomaltase (maltotriose) | Maltose + Maltotriose → Maltotetraose + D-Glucose | cytosol | 2.4.1.25 | Y75_p3760 | -
Maltodextrin glucosidase (maltotriose) | Maltotriose + H2O → D-Glucose + Maltose | cytosol | 3.2.1.20 | Y75_p0391 | -
maltose O-acetyltransferase | Maltose + Acetyl-CoA ⇌ Acetyl-maltose + CoA | cytosol | 2.3.1.79 | Y75_p0446 | -
alpha-amylase (periplasm) | 1,4-alpha-D-glucan → Maltohexaose | periplasm | - | Y75_p3604 | -
Arbutin 6-phosphate glucohydrolase | Arbutin 6-phosphate + H2O → Hydroquinone + D-Glucose 6-phosphate | cytosol | 3.2.1.86 | Y75_p2833 | -
N-acetylmuramate 6-phosphate hydrolase | H2O + N-acetylmuramate 6-phosphate → N-Acetyl-D-glucosamine 6-phosphate + D-Lactate | cytosol | 4.2.1.126 | Y75_p2389 | -
N-acetylglucosamine-6-phosphate deacetylase | N-Acetyl-D-glucosamine 6-phosphate + H2O → D-Glucosamine 6-phosphate + Acetate | cytosol | 3.5.1.25 | Y75_p0656 | -
glucosamine-6-phosphate deaminase | D-Glucosamine 6-phosphate + H2O → Ammonium + D-Fructose 6-phosphate | cytosol | 3.5.99.6 | Y75_p0657 | -
N-acetylmannosamine 6-phosphate epimerase | N-Acetyl-D-mannosamine 6-phosphate ⇌ N-Acetyl-D-glucosamine 6-phosphate | cytosol | 5.1.3.9 | Y75_p3143 | -
N-Acetylneuraminate lyase | N-Acetylneuraminate → N-Acetyl-D-mannosamine + Pyruvate | cytosol | 4.1.3.3 | Y75_p3145 | -
N-acetyl-D-mannosamine kinase | ATP + N-Acetyl-D-mannosamine → N-Acetyl-D-mannosamine 6-phosphate + ADP + H+ | cytosol | 2.7.1.60 | Y75_p3142 | -
adenosine hydrolase | Adenosine + H2O → Adenine + D-Ribose | cytosol | 3.2.2.1, 3.2.2.7, 3.2.2.8 | Y75_p0030 | -
ribokinase | D-Ribose + ATP → alpha-D-Ribose 5-phosphate + ADP + H+ | cytosol | 2.7.1.15 | Y75_p3415 | -
phosphopentomutase | alpha-D-Ribose 1-phosphate ⇌ alpha-D-Ribose 5-phosphate | cytosol | 5.4.2, 5.4.2.2, 5.4.2.7 | Y75_p3796 or Y75_p4267 | -
ribose 5-phosphate phosphatase | alpha-D-Ribose 5-phosphate + H2O → D-Ribose + Phosphate | cytosol | - | Y75_p0795 | -
alcohol dehydrogenase (glycerol) | D-Glyceraldehyde + NADH + H+ ⇌ Glycerol + NAD+ | cytosol | 1.1.1.21, 1.1.1.72 | Y75_p0345 | -
Glycerol dehydrogenase | Glycerol + NAD+ → Dihydroxyacetone + H+ + NADH | cytosol | 1.1.1.6 | Y75_p3242 | -
Dihydroxyacetone phosphotransferase | Dihydroxyacetone + Phosphoenolpyruvate → Dihydroxyacetone phosphate + Pyruvate | cytosol | 2.7.1.121 | Y75_p1172 and Y75_p1171 and Y75_p1170 and Y75_p2376 and Y75_p2377 | -
glycerol kinase | Glycerol + ATP → ADP + Glycerol 3-phosphate + H+ | cytosol | 2.7.1.30 | Y75_p3261 | -
glycerol-3-phosphatase | H2O + Glycerol 3-phosphate → Glycerol + Phosphate | cytosol | 3.1.3.2, 3.1.3.21 | Y75_p0795 | -
aldehyde dehydrogenase (phenylacetaldehyde, NAD) | Phenylacetaldehyde + NAD+ + H2O ⇌ Phenylacetic acid + NADH + 2 H+ | cytosol | 1.2.1.39, 1.2.1.5 | Y75_p1362 | -
phenylacetate-CoA ligase | Phenylacetic acid + ATP + CoA → AMP + Phenylacetyl-CoA + Diphosphate | cytosol | 6.2.1.30 | Y75_p1375 | -
ring 1,2-phenylacetyl-CoA epoxidase (NADPH) | Phenylacetyl-CoA + H+ + NADPH + O2 → NADP+ + Ring 1,2-epoxyphenylacetyl-CoA + H2O | cytosol | - | Y75_p1365 and Y75_p1366 and Y75_p1367 and Y75_p1368 and Y75_p1369 | -
ring 1,2-epoxyphenylacetyl-CoA isomerase (oxepin-CoA forming) | Ring 1,2-epoxyphenylacetyl-CoA ⇌ 2-oxepin-2(3H)-ylideneacetyl-CoA | cytosol | - | Y75_p1371 | -
oxepin-CoA hydrolase/ 3-oxo-5,6-dehydrosuberyl-CoA semialdehyde dehydrogenase (NADP+) | NADP+ + 2 H2O + 2-oxepin-2(3H)-ylideneacetyl-CoA → 3-oxo-5,6-dehydrosuberyl-CoA + NADPH + 2 H+ | cytosol | - | Y75_p1364 | -
3-oxo-5,6-dehydrosuberyl-CoA thiolase | 3-oxo-5,6-dehydrosuberyl-CoA + CoA → 2,3-dehydroadipyl-CoA + Acetyl-CoA | cytosol | 2.3.1.223 | Y75_p1371 and Y75_p1374 | -
2,3-dehydroadipyl-CoA hydratase | 2,3-dehydroadipyl-CoA + H2O ⇌ (3S)-3-Hydroxyadipyl-CoA | cytosol | 4.2.1.17 | Y75_p1370 | -
3-hydroxyadipyl-CoA dehydrogenase (NAD+) | (3S)-3-Hydroxyadipyl-CoA + NAD+ ⇌ 3-Oxoadipyl-CoA + NADH + H+ | cytosol | 1.1.1.157, 1.1.1.35 | Y75_p1372 | -
3-oxoadipyl-CoA thiolase | CoA + 3-Oxoadipyl-CoA → Succinyl-CoA + Acetyl-CoA | cytosol | 2.3.1.16, 2.3.1.174 | Y75_p1374 | -
acetyl-CoA:acetoacetyl-CoA transferase | Acetoacetate + Acetyl-CoA → Acetate + Acetoacetyl-CoA | cytosol | 2.8.3.8, 2.8.3.9 | Y75_p2184 and Y75_p2185 | -
Acetyl-CoA:butyrate-CoA transferase | Acetyl-CoA + Butyrate (n-C4:0) → Acetate + Butanoyl-CoA | cytosol | 2.8.3.8 | Y75_p2184 and Y75_p2185 | -
Acetyl-CoA:hexanoate-CoA transferase | Hexanoate (n-C6:0) + Acetyl-CoA → Hexanoyl-CoA (n-C6:0CoA) + Acetate | cytosol | 2.8.3.8 | Y75_p2184 and Y75_p2185 | -
aldehyde dehydrogenase (propanal, NADP) | NADP+ + Propanal + H2O → Propionate (n-C3:0) + NADPH + 2 H+ | cytosol | - | Y75_p3587 | -
aldehyde dehydrogenase (butanal, NAD) | Butanal + NAD+ + H2O → Butyrate (n-C4:0) + 2 H+ + NADH | cytosol | - | - | -
Allose kinase | D-Allose + ATP → D-Allose 6-phosphate + ADP + H+ | cytosol | 2.7.1.55 | Y75_p3972 | -
Allose 6-phosphate isomerase | D-Allose 6-phosphate ⇌ Allulose 6-phosphate | cytosol | 5.3.1.6 | Y75_p3978 | -
allantoate amidohydrolase | Allantoate + 2 H2O + 2 H+ → (-)-Ureidoglycolate + 2 Ammonium + CO2 | cytosol | 3.5.3.9 | Y75_p0502 | -
ureidoglycolate dehydrogenase | (-)-Ureidoglycolate + NAD+ → Oxalureate + H+ + NADH | cytosol | 1.1.1.154, 1.1.1.350 | Y75_p0503 | -
altronate hydrolase | D-Altronate → H2O + 2-Dehydro-3-deoxy-D-gluconate | cytosol | 4.2.1.7 | Y75_p3016 | -
2-dehydro-3-deoxygluconokinase | ATP + 2-Dehydro-3-deoxy-D-gluconate → 2-Dehydro-3-deoxy-D-gluconate 6-phosphate + ADP + H+ | cytosol | 2.7.1.178, 2.7.1.45 | Y75_p3651 | -
L-arabinose isomerase | L-Arabinose ⇌ L-Ribulose | cytosol | 5.3.1.4, 5.3.1.5 | Y75_p0062 | -
L-ribulokinase (L-ribulose) | L-Ribulose + ATP → ADP + L-Ribulose 5-phosphate + H+ | cytosol | 2.7.1.16 | Y75_p0063 | -
L-ribulose-phosphate 4-epimerase | L-Ribulose 5-phosphate ⇌ D-Xylulose 5-phosphate | cytosol | 5.1.3.4 | Y75_p4084 or Y75_p3592 or Y75_p0061 | -
L-ascorbate 6-phosphate lactonase | L-ascorbate-6-phosphate + H2O → 3-keto-L-gulonate-6-phosphate + H+ | cytosol | 3.1.1, 3.1.1.- | Y75_p4078 | -
3-keto-L-gulonate 6-phosphate decarboxylase | 3-keto-L-gulonate-6-phosphate + H+ → L-Xylulose 5-phosphate + CO2 | cytosol | 4.1.1.85 | Y75_p4082 or Y75_p3594 | -
L-xylulose 5-phosphate 3-epimerase | L-Xylulose 5-phosphate → L-Ribulose 5-phosphate | cytosol | 5.-.-.-, 5.1.3.22 | Y75_p4083 | -
Cinnamate dioxygenase | trans-Cinnamate + NADH + O2 + H+ → NAD+ + cis-3-(3-carboxyethenyl)-3,5-cyclohexadiene-1,2-diol | cytosol | 1.14.12.19 | Y75_p2491 and Y75_p2492 and Y75_p2493 and Y75_p2495 | -
2,3-dihydroxycinnamate dehydrogenase | NAD+ + cis-3-(3-carboxyethenyl)-3,5-cyclohexadiene-1,2-diol → 2,3-dihydroxicinnamic acid + NADH + H+ | cytosol | 1.3.1.87 | Y75_p2494 | -
Cytidine hydrolase | Cytidine + H2O → Cytosine + D-Ribose | cytosol | 3.2.2.3, 3.2.2.8 | Y75_p2124 or Y75_p0641 or Y75_p0030 | -
2,3-diaminopropionate amonnia lyase | 2,3-diaminopropionate + H2O → 2 Ammonium + Pyruvate | cytosol | 4.3.1.15 | Y75_p2804 | -
diacetylchitobiose-6-phosphate hydrolase | diacetylchitobiose-6-phosphate + H2O → N-Acetyl-D-glucosamine 6-phosphate + N-Acetyl-D-glucosamine | cytosol | - | Y75_p1709 | -
dihydropteridine reductase | NADPH + 6,7-Dihydropteridine + 3 H+ ⇌ NADP+ + 5,6,7,8-tetrahydropteridine | cytosol | 1.5.1.34 | Y75_p0565 | - Closed in the default model.
dihydropteridine reductase (NADH) | NADH + 6,7-Dihydropteridine + 3 H+ ⇌ 5,6,7,8-tetrahydropteridine + NAD+ | cytosol | 1.5.1.34 | Y75_p0565 | - Closed in the default model.
2,5-diketo-D-gluconate reductase | NADPH + 2,5-diketo-D-gluconate + H+ → NADP+ + 2-Dehydro-L-gulonate | cytosol | - | Y75_p0198 or Y75_p2939 | -
2-Dehydro-L-gulonate reductase to gluconate (NADH) | NADH + 2-Dehydro-L-gulonate + H+ → D-Gluconate + NAD+ | cytosol | - | Y75_p3624 | -
5-dehydro-D-gluconate reductase | 5-Dehydro-D-gluconate + NADPH + H+ ⇌ NADP+ + D-Gluconate | cytosol | 1.1.1, 1.1.1.69 | Y75_p4149 | -
gluconokinase | ATP + D-Gluconate → 6-Phospho-D-gluconate + ADP + H+ | cytosol | 2.7.1.12 | Y75_p4151 or Y75_p3741 | -
2-Dehydro-L-gulonate reductase to gluconate (NADPH) | NADPH + 2-Dehydro-L-gulonate + H+ → NADP+ + D-Gluconate | cytosol | - | Y75_p3624 | -
2-dehydro-L-gulonate reductase (NADH) | NADH + 2-Dehydro-L-gulonate + H+ → L-Idonate + NAD+ | cytosol | - | Y75_p3624 | -
L-idonate 5-dehydrogenase | 5-Dehydro-D-gluconate + NADH + H+ ⇌ L-Idonate + NAD+ | cytosol | 1.1.1.264, 1.1.1.366 | Y75_p4150 | -
2-dehydro-L-gulonate reductase (NADPH) | NADPH + 2-Dehydro-L-gulonate + H+ → NADP+ + L-Idonate | cytosol | - | Y75_p3624 | -
2,5-diketo-D-gluconate reductase (NADH) | 2,5-diketo-D-gluconate + NADH + H+ → 5-Dehydro-D-gluconate + NAD+ | cytosol | - | Y75_p3624 | -
L-indonate 5-dehydrogenase (NADP) | NADPH + 5-Dehydro-D-gluconate + H+ → NADP+ + L-Idonate | cytosol | 1.1.1.264 | Y75_p4150 | -
2,5-diketo-D-gluconate reductase (NADPH) | 2,5-diketo-D-gluconate + NADPH + H+ → NADP+ + 5-Dehydro-D-gluconate | cytosol | 1.1.1, 1.1.1.215 | Y75_p3624 | -
2,3 dioxo-L-gulonate reductase | NADH + 2,3-Dioxo-L-gulonate + H+ → 3-Dehydro-L-gulonate + NAD+ | cytosol | 1.1.1.130 | Y75_p3600 | -
3-keto-L-gulonate kinase | 3-Dehydro-L-gulonate + ATP → 3-keto-L-gulonate-6-phosphate + ADP + H+ | cytosol | 2.7.1.53 | Y75_p3595 | -
D(-)-tartrate dehydratase | D-tartrate → H2O + Oxaloacetate | cytosol | 4.2.1.81 | Y75_p1588 | -
L-fucose isomerase | L-Fucose ⇌ L-fuculose | cytosol | 5.3.1.3 | Y75_p2739 | -
L-fuculokinase | ATP + L-fuculose → ADP + H+ + L-Fuculose 1-phosphate | cytosol | 2.7.1.51 | Y75_p2740 | -
fructose-1-phosphate kinase | D-Fructose 1-phosphate + ATP → D-Fructose 1,6-bisphosphate + ADP + H+ | cytosol | 2.7.1.56 | Y75_p2130 | -
fructoselysine 3-epimerase | psicoselysine ⇌ fructoselysine | cytosol | - | Y75_p3803 | -
Fructoselysine Kinase | ATP + fructoselysine → fructoselysine Phosphate + ADP + H+ | cytosol | - | Y75_p3802 | -
glycerol-2-phosphate phosphatase | Glycerol 2-phosphate + H2O → Glycerol + Phosphate | cytosol | 3.1.3.19 | Y75_p2486 | -
glycerol 2-phosphate phosphatase (periplasmic) | Glycerol 2-phosphate + H2O → Phosphate + Glycerol | periplasm | 3.1.3.19 | Y75_p3942 | -
galactarate dehydratase | D-Galactarate → 5-Dehydro-4-deoxy-D-glucarate + H2O | cytosol | 4.2.1.42 | Y75_p3050 | -
5-dehydro-4-deoxyglucarate aldolase | 5-Dehydro-4-deoxy-D-glucarate → 2-Hydroxy-3-oxopropanoate + Pyruvate | cytosol | 4.1.2.20 | Y75_p3048 | -
hydroxypyruvate isomerase | Hydroxypyruvate ⇌ 2-Hydroxy-3-oxopropanoate | cytosol | 5.3.1.22 | Y75_p0494 | -
tartronate semialdehyde reductase | 2-Hydroxy-3-oxopropanoate + NADH + H+ ⇌ NAD+ + (R)-Glycerate | cytosol | 1.1.1, 1.1.1.60 | Y75_p0495 or Y75_p3047 | -
L-galactonate oxidoreductase | NAD+ + L-Galactonate → D-Tagaturonate + H+ + NADH | cytosol | 1.1.1. | Y75_p4243 | -
glucuronate isomerase (D-galacturonate) | D-Galacturonate ⇌ D-Tagaturonate | cytosol | 5.3.1.12 | Y75_p3017 | -
tagaturonate reductase | NAD+ + D-Altronate ⇌ D-Tagaturonate + H+ + NADH | cytosol | 1.1.1.58 | Y75_p1496 | -
galactonate dehydratase | D-Galactonate → H2O + 2-Dehydro-3-deoxy-D-galactonate | cytosol | 4.2.1.140, 4.2.1.6 | Y75_p3481 | -
2-dehydro-3-deoxygalactonokinase | ATP + 2-Dehydro-3-deoxy-D-galactonate → 2-Dehydro-3-deoxy-D-galactonate 6-phosphate + ADP + H+ | cytosol | 2.7.1.178, 2.7.1.58 | Y75_p3479 | -
aldose-1-epimerase | beta D-Galactose → D-Galactose | periplasm | 5.1.3.3 | Y75_p0729 | -
a-galactosidase (melibiose) | H2O + Melibiose → D-Glucose + D-Galactose | cytosol | 3.2.1.22 | Y75_p4006 | -
galactokinase | ATP + D-Galactose ⇌ ADP + alpha-D-Galactose 1-phosphate + H+ | cytosol | 2.7.1.6 | Y75_p2008 or Y75_p0730 | -
glucarate dehydratase | D-Glucarate → H2O + 5-Dehydro-4-deoxy-D-glucarate | cytosol | 4.2.1.40 | Y75_p2725 or Y75_p2724 | -
Galactitol-1-phosphate dehydrogenase | NAD+ + Galactitol 1-phosphate ⇌ D-Tagatose 6-phosphate + NADH + H+ | cytosol | 1.1.1.251, 1.1.1. | Y75_p2052 | -
Phosphofructokinase | ATP + D-Tagatose 6-phosphate → D-Tagatose 1,6-biphosphate + ADP + H+ | cytosol | 2.7.1.11, 2.7.1.144, 2.7.1.56 | Y75_p3271 | -
glucuronate isomerase (D-glucuronate) | D-Glucuronate ⇌ D-Fructuronate | cytosol | 5.3.1.12 | Y75_p3017 | -
Mannonate oxidoreductase | D-Mannonate + NAD+ ⇌ D-Fructuronate + NADH + H+ | cytosol | 1.1.1.57 | Y75_p4209 | -
Hydroxypyruvate reductase (NADH) | Hydroxypyruvate + NADH + H+ → (R)-Glycerate + NAD+ | cytosol | 1.1.1.26, 1.1.1.29, 1.1.1.81 | Y75_p1002 or Y75_p3624 | -
Hydroxypyruvate reductase (NADPH) | Hydroxypyruvate + NADPH + H+ → (R)-Glycerate + NADP+ | cytosol | 1.1.1, 1.1.1.79, 1.1.1.81 | Y75_p1002 or Y75_p3624 | -
b-galactosidase | H2O + Lactose → D-Glucose + D-Galactose | cytosol | 3.2.1.108, 3.2.1.23 | Y75_p0333 | -
b-galactosidase | Lactose + H2O → D-Glucose + D-Galactose | periplasm | 3.2.1.108, 3.2.1.23 | Y75_p2094 | -
Lyxose isomerase | L-Lyxose → L-Xylulose | cytosol | 5.3.1.- | Y75_p3283 | -
L-xylulokinase | L-Xylulose + ATP → L-Xylulose 5-phosphate + ADP + H+ | cytosol | 2.7.1.53 | Y75_p0063 or Y75_p3595 | -
malate decarboxylating oxidoreductase (decarboxylating) | D-Malate + NAD+ → CO2 + NADH + Pyruvate | cytosol | 1.1.1.83 | Y75_p1775 | -
2-O-alpha-mannosyl-6-phosphate-D-glycerate hydrolase | 2(alpha-D-Mannosyl-6-phosphate)-D-glycerate + H2O → (R)-Glycerate + D-Mannose 6-phosphate | cytosol | 3.2.1.170 | Y75_p0711 | -
mannose 6-phosphate phosphatase | D-Mannose 6-phosphate + H2O → D-Mannose + Phosphate | cytosol | - | Y75_p0795 | -
hexokinase (D-mannose:ATP) | D-Mannose + ATP → D-Mannose 6-phosphate + ADP + H+ | cytosol | 2.7.1.1, 2.7.1.7 | - | -
phosphomannomutase | D-Mannose 1-phosphate ⇌ D-Mannose 6-phosphate | cytosol | 5.4.2.8 | Y75_p2011 | -
D-mannonate hydrolyase | D-Mannonate → H2O + 2-Dehydro-3-deoxy-D-gluconate | cytosol | 4.2.1.8 | Y75_p4208 | -
2-Oxobutanoate formate lyase | 2-Oxobutanoate + CoA → Propanoyl-CoA + Formate | cytosol | 2.3.1, 2.3.1.54 | ((Y75_p0874 and Y75_p3037) and Y75_p2532) or (Y75_p0874 and Y75_p3037) | -
Formyl-CoA Transferase | Oxalate + Formyl-CoA ⇌ Formate + Oxalyl-CoA | cytosol | 2.8.3.16 | Y75_p2341 | -
Oxalyl-CoA decarboxylase | Oxalyl-CoA + H+ → CO2 + Formyl-CoA | cytosol | 4.1.1.8 | Y75_p2340 | -
Phosphoglycolate phosphatase | 2-Phosphoglycolate + H2O → Glycolate + Phosphate | cytosol | 3.1.3.18 | Y75_p3791 | -
Glycolate oxidase | Glycolate + Ubiquinone-8 → Glyoxylate + Ubiquinol-8 | cytosol | - | Y75_p2908 and Y75_p2906 and Y75_p2907 | -
Glycolate oxidase | Glycolate + Menaquinone 8 → Menaquinol 8 + Glyoxylate | cytosol | - | Y75_p2908 and Y75_p2906 and Y75_p2907 | -
Glycolate oxidase | Glycolate + 2-Demethylmenaquinone 8 → Glyoxylate + 2-Demethylmenaquinol 8 | cytosol | - | Y75_p2908 and Y75_p2906 and Y75_p2907 | -
Phytase (periplasm) | myo-Inositol hexakisphosphate + 6 H2O → myo-Inositol + 6 Phosphate | periplasm | - | Y75_p0951 | -
phosphopentomutase 2 (deoxyribose) | 2-Deoxy-D-ribose 1-phosphate ⇌ 2-Deoxy-D-ribose 5-phosphate | cytosol | 5.4.2.7 | Y75_p4267 | -
deoxyribose-phosphate aldolase | 2-Deoxy-D-ribose 5-phosphate → Acetaldehyde + Glyceraldehyde 3-phosphate | cytosol | 4.1.2.4 | Y75_p4265 | -
Phenylpropanoate Dioxygenase | NADH + O2 + Phenylpropanoate + H+ → cis-3-(3-carboxyethyl)-3,5-cyclohexadiene-1,2-diol + NAD+ | cytosol | 1.14.12.19 | Y75_p2491 and Y75_p2492 and Y75_p2493 and Y75_p2495 | -
2,3-dihydroxyphenylpropionate dehydrogenase | NAD+ + cis-3-(3-carboxyethyl)-3,5-cyclohexadiene-1,2-diol → H+ + NADH + 3-(2,3-Dihydroxyphenyl)propanoate | cytosol | 1.3.1.87 | Y75_p2494 | -
ribose 1-phosphokinase | ATP + alpha-D-Ribose 1-phosphate → D-Ribose 1,5-bisphosphate + ADP + H+ | cytosol | - | - | -
ribose-1,5-bisphosphokinase | ATP + D-Ribose 1,5-bisphosphate → 5-Phospho-alpha-D-ribose 1-diphosphate + ADP | cytosol | 2.7.4.23 | Y75_p3982 | -
ribose 5-phosphate phosphatase | H2O + alpha-D-Ribose 5-phosphate → D-Ribose + Phosphate | periplasm | - | Y75_p3942 | -
L-rhamnose isomerase | L-Rhamnose ⇌ L-Rhamnulose | cytosol | 5.3.1.14 | Y75_p3283 | -
rhamnulokinase | L-Rhamnulose + ATP → L-Rhamnulose 1-phosphate + ADP + H+ | cytosol | 2.7.1.5 | Y75_p3282 | -
L(+)-tartrate dehydratase | L-tartrate → H2O + Oxaloacetate | cytosol | 4.2.1.32 | Y75_p2987 and Y75_p2988 | -
Taurine dioxygenase | 2-Oxoglutarate + Taurine + O2 → Aminoacetaldehyde + CO2 + H+ + Sulfite + Succinate | cytosol | 1.14.11.17 | Y75_p0357 | -
alpha,alpha-trehalase (periplasm) | H2O + Trehalose → 2 D-Glucose | periplasm | 3.2.1.28 | Y75_p1169 | -
UDP-N-acetyl-D-galactosamine pyrophosphohydrolase (periplasm) | UDP-N-acetyl-D-galactosamine + H2O → UMP + N-Acetyl-D-galactosamine 1-phosphate + 2 H+ | periplasm | 3.6.1.45 | Y75_p0467 | -
N-acetyl-D-galactosamine 1-phosphatase (periplasm) | N-Acetyl-D-galactosamine 1-phosphate + H2O → N-Acetyl-D-galactosamine + Phosphate | periplasm | 3.1.3.10 | - | -
UDP-N-acetyl-D-glucosamine pyrophosphohydrolase (periplasm) | H2O + UDP-N-acetyl-D-glucosamine → UMP + N-Acetyl-D-glucosamine 1-phosphate + 2 H+ | periplasm | 3.6.1.45 | Y75_p0467 | -
N-acetyl-D-glucosamine 1-phosphatase (periplasm) | N-Acetyl-D-glucosamine 1-phosphate + H2O → N-Acetyl-D-glucosamine + Phosphate | periplasm | 3.1.3.10 | - | -
UDPgalactose pyrophosphohydrolase | H2O + UDPgalactose → alpha-D-Galactose 1-phosphate + UMP + 2 H+ | periplasm | 3.6.1.45 | Y75_p0467 | -
D-galactose 1-phosphatase | alpha-D-Galactose 1-phosphate + H2O → D-Galactose + Phosphate | periplasm | 3.1.3.94 | Y75_p0975 | -
UDPglucose pyrophosphohydrolase | UDPglucose + H2O → UMP + D-Glucose 1-phosphate + 2 H+ | periplasm | 3.6.1.45, 3.6.1.8, 3.6.1.9 | Y75_p0467 | -
UDP-D-glucuronate pyrophosphohydrolase (periplasm) | H2O + UDP-D-glucuronate → UMP + 2 H+ + D-Glucuronate 1-phosphate | periplasm | - | Y75_p0467 | -
Glucuronate 1-phosphate phosphatase (periplasm) | D-Glucuronate 1-phosphate + H2O → Phosphate + D-Glucuronate | periplasm | - | - | -
Uridine hydrolase | Uridine + H2O → D-Ribose + Uracil | cytosol | 3.2.2.3 | Y75_p2124 or Y75_p0641 or Y75_p0030 | -
xylose isomerase | D-Xylose ⇌ D-Xylulose | cytosol | 5.3.1.5 | Y75_p3610 | -
xylulokinase | ATP + D-Xylulose → ADP + D-Xylulose 5-phosphate + H+ | cytosol | 2.7.1.17 | Y75_p0063 or Y75_p3611 | -
D Tagatose 1 phosphate kinase | D-Tagatose-1-phosphate + ATP → D-Tagatose 1,6-biphosphate + ADP + H+ | cytosol | - | Y75_p1698 | -
chitobiose-6-phosphate hydrolase | chitobiose-6-phosphate + H2O → N-Acetyl-D-glucosamine 6-phosphate + N-Acetyl-D-glucosamine | cytosol | - | Y75_p1709 | - Closed in the default model.
L-fucose isomerase | D-Arabinose ⇌ D-Ribulose | cytosol | 5.3.1.3 | Y75_p2739 | -
Galactosamine-6-phosphate isomerase | N Acetyl D galactosamine 6 phosphate → D-Tagatose 6-phosphate | cytosol | - | Y75_p3063 | -
gamma-glutamyl-gamma aminobutyric acid dehydrogenase | NADP+ + gamma-glutamyl-gamma-butyraldehyde + H2O ⇌ gamma-glutamyl-gamma aminobutyric acid + NADPH + 2 H+ | cytosol | 1.2.1.- | Y75_p1275 | -
gamma-glutamyl-gamma-aminobutyric acid hydrolase | gamma-glutamyl-gamma aminobutyric acid + H2O → 4-Aminobutanoate + L-Glutamate | cytosol | 3.5.1.94 | Y75_p1273 | -
gamma glutamyl putrescine synthase | Putrescine + ATP + L-Glutamate → H+ + gamma-glutamyl-putrescine + Phosphate + ADP | cytosol | 6.3.1.11 | Y75_p1272 | -
gamma glutamyl putrescine oxidase | gamma-glutamyl-putrescine + H2O + O2 → Ammonium + Hydrogen peroxide + gamma-glutamyl-gamma-butyraldehyde | cytosol | - | Y75_p1276 | -

Genes: Y75_p3624, Y75_p0336, Y75_p3595, Y75_p1374, Y75_p4149, Y75_p3117, Y75_p2646, Y75_p1898, Y75_p3604, Y75_p2833, Y75_p2184, Y75_p2185, Y75_p3956, Y75_p2389, Y75_p3145, Y75_p0030, Y75_p0656, Y75_p0345, Y75_p1362, Y75_p1275, Y75_p3587, Y75_p3972, Y75_p3978, Y75_p0502, Y75_p3973, Y75_p3016, Y75_p3760, Y75_p3143, Y75_p3142, Y75_p0062, Y75_p4078, Y75_p2491, Y75_p2492, Y75_p2493, Y75_p2495, Y75_p2124, Y75_p0641, Y75_p2804, Y75_p1709, Y75_p3479, Y75_p3651, Y75_p3480, Y75_p1370, Y75_p1172, Y75_p1171, Y75_p1170, Y75_p2376, Y75_p2377, Y75_p2494, Y75_p0337, Y75_p0565, Y75_p0198, Y75_p2939, Y75_p3600, Y75_p4265, Y75_p1588, Y75_p0795, Y75_p2739, Y75_p2740, Y75_p2676, Y75_p2737, Y75_p2341, Y75_p2130, Y75_p3804, Y75_p3803, Y75_p3802, Y75_p2486, Y75_p3942, Y75_p3566, Y75_p0657, Y75_p0975, Y75_p3050, Y75_p4243, Y75_p3481, Y75_p2008, Y75_p0730, Y75_p0729, Y75_p4006, Y75_p1273, Y75_p1276, Y75_p1272, Y75_p0446, Y75_p3048, Y75_p2725, Y75_p2724, Y75_p2052, Y75_p3242, Y75_p2908, Y75_p2906, Y75_p2907, Y75_p3261, Y75_p4151, Y75_p3741, Y75_p3017, Y75_p1372, Y75_p0383, Y75_p0338, Y75_p0341, Y75_p0494, Y75_p1002, Y75_p4150, Y75_p4082, Y75_p3594, Y75_p0333, Y75_p2094, Y75_p1391, Y75_p2736, Y75_p3283, Y75_p3575, Y75_p1775, Y75_p1589, Y75_p4209, Y75_p0711, Y75_p0323, Y75_p0321, Y75_p0322, Y75_p0115, Y75_p0391, Y75_p3759, Y75_p2850, Y75_p2848, Y75_p4208, Y75_p0874, Y75_p3037, Y75_p2532, Y75_p0339, Y75_p2340, Y75_p1364, Y75_p1371, Y75_p1365, Y75_p1366, Y75_p1367, Y75_p1368, Y75_p1369, Y75_p1375, Y75_p3271, Y75_p3791, Y75_p2633, Y75_p0667, Y75_p0951, Y75_p2011, Y75_p3039, Y75_p2851, Y75_p3796, Y75_p4267, Y75_p2263, Y75_p3982, Y75_p3415, Y75_p0063, Y75_p4084, Y75_p3592, Y75_p0061, Y75_p3282, Y75_p3284, Y75_p2643, Y75_p1496, Y75_p2987, Y75_p2988, Y75_p0357, Y75_p3054, Y75_p3059, Y75_p2057, Y75_p2058, Y75_p4124, Y75_p1872, Y75_p1871, Y75_p3658, Y75_p1169, Y75_p0495, Y75_p3047, Y75_p0467, Y75_p0732, Y75_p0731, Y75_p0503, Y75_p4083, Y75_p3610, Y75_p3611, Y75_p1698, Y75_p3063